One subsystem of EMBL GEMs Actinomyces radingae DSM 9169, a genome-scale metabolic model of Actinomyces radingae DSM 9169: 69 reactions and 11 genes.
The model file names no subsystems; reactions are grouped by the subsystem or pathway that their identifiers have in BiGG, VMH, KEGG or MetaCyc, so a group may be only a fragment of its pathway.

reaction | equation | compartment | EC | gene rule | PMID
2-acyl-glycerophospho-ethanolamine acyltransferase (n-C12:0) | 2-Acyl-sn-glycero-3-phosphoethanolamine (n-C12:0) + ATP + Dodecanoate (n-C12:0) => AMP + Phosphatidylethanolamine (didodecanoyl, n-C12:0) + Diphosphate | cytosol | - | - | -
2-acyl-glycerophospho-ethanolamine acyltransferase (n-C14:0) | 2-Acyl-sn-glycero-3-phosphoethanolamine (n-C14:0) + ATP + Tetradecanoate (n-C14:0) => AMP + Phosphatidylethanolamine (ditetradecanoyl, n-C14:0) + Diphosphate | cytosol | - | - | -
2-acyl-glycerophospho-ethanolamine acyltransferase (n-C14:1) | 2-Acyl-sn-glycero-3-phosphoethanolamine (n-C14:1) + ATP + Tetradecenoate (n-C14:1) => AMP + Phosphatidylethanolamine (ditetradec-7-enoyl, n-C14:1) + Diphosphate | cytosol | - | - | -
2-acyl-glycerophospho-ethanolamine acyltransferase (n-C16:1) | 2-Acyl-sn-glycero-3-phosphoethanolamine (n-C16:1) + ATP + Hexadecenoate (n-C16:1) => AMP + Phosphatidylethanolamine (dihexadec-9enoyl, n-C16:1) + Diphosphate | cytosol | - | - | -
2-acyl-glycerophospho-ethanolamine acyltransferase (n-C18:1) | 2-Acyl-sn-glycero-3-phosphoethanolamine (n-C18:1) + ATP + Octadecenoate (n-C18:1) => AMP + Phosphatidylethanolamine (dioctadec-11-enoyl, n-C18:1) + Diphosphate | cytosol | - | - | -
2-acyl-glycerophospho-glycerol acyltransferase (n-C12:0) | 2-Acyl-sn-glycero-3-phosphoglycerol (n-C12:0) + ATP + Dodecanoate (n-C12:0) => AMP + Phosphatidylglycerol (didodecanoyl, n-C12:0) + Diphosphate | cytosol | - | - | -
2-acyl-glycerophospho-glycerol acyltransferase (n-C14:1) | 2-Acyl-sn-glycero-3-phosphoglycerol (n-C14:1) + ATP + Tetradecenoate (n-C14:1) => AMP + Phosphatidylglycerol (ditetradec-7-enoyl, n-C14:1) + Diphosphate | cytosol | - | - | -
2-acyl-glycerophospho-glycerol acyltransferase (n-C16:1) | 2-Acyl-sn-glycero-3-phosphoglycerol (n-C16:1) + ATP + Hexadecenoate (n-C16:1) => AMP + Phosphatidylglycerol (dihexadec-9-enoyl, n-C16:1) + Diphosphate | cytosol | - | - | -
Diacylglycerol kinase (n-C14:0) | 1,2-Diacyl-sn-glycerol (ditetradecanoyl, n-C14:0) + ATP => ADP + H+ + 1,2-ditetradecanoyl-sn-glycerol 3-phosphate | cytosol | - | - | -
CDP-diacylglycerol synthetase (n-C14:0) | CTP + H+ + 1,2-ditetradecanoyl-sn-glycerol 3-phosphate => CDP-1,2-ditetradecanoylglycerol + Diphosphate | cytosol | 2.7.7.41 | - | -
Phosphatidylglycerol synthase (n-C14:0) | CDP-1,2-ditetradecanoylglycerol + Glycerol 3-phosphate => CMP + H+ + Phosphatidylglycerophosphate (ditetradecanoyl, n-C14:0) | cytosol | - | WP_058236858.1 | -
Phosphatidylglycerol phosphate phosphatase (n-C14:0) | H2O + Phosphatidylglycerophosphate (ditetradecanoyl, n-C14:0) => Phosphatidylglycerol (ditetradecanoyl, n-C14:0) + Phosphate | cytosol | - | - | -
Diacylglycerol kinase (n-C18:1) | 1,2-Diacyl-sn-glycerol (dioctadec-11-enoyl, n-C18:1) + ATP => ADP + H+ + 1,2-dioctadec-11-enoyl-sn-glycerol 3-phosphate | cytosol | - | - | -
CDP-diacylglycerol synthetase (n-C18:1) | CTP + H+ + 1,2-dioctadec-11-enoyl-sn-glycerol 3-phosphate => CDP-1,2-dioctadec-11-enoylglycerol + Diphosphate | cytosol | 2.7.7.41 | - | -
Phosphatidylglycerol synthase (n-C18:1) | CDP-1,2-dioctadec-11-enoylglycerol + Glycerol 3-phosphate => CMP + H+ + Phosphatidylglycerophosphate (dioctadec-11-enoyl, n-C18:1) | cytosol | 2.7.8.5 | WP_058236858.1 | -
Phosphatidylglycerol phosphate phosphatase (n-C18:1) | H2O + Phosphatidylglycerophosphate (dioctadec-11-enoyl, n-C18:1) => Phosphatidylglycerol (dioctadec-11-enoyl, n-C18:1) + Phosphate | cytosol | 3.1.3.27 | - | -
Glycerophosphodiester phosphodiesterase (Glycerophosphocholine) | Sn-Glycero-3-phosphocholine + H2O => Choline + Glycerol 3-phosphate + H+ | cytosol | 3.1.4.46 | WP_092648837.1 | -
Glycerol-3-phosphate acyltransferase (C16:0) | Glycerol 3-phosphate + Palmitoyl-ACP (n-C16:0ACP) => 1-hexadecanoyl-sn-glycerol 3-phosphate + Acyl carrier protein | cytosol | 2.3.1.15 | - | -
1-hexadecanoyl-sn-glycerol 3-phosphate O-acyltransferase (n-C16:0) | 1-hexadecanoyl-sn-glycerol 3-phosphate + Palmitoyl-ACP (n-C16:0ACP) => Acyl carrier protein + 1,2-dihexadecanoyl-sn-glycerol 3-phosphate | cytosol | 2.3.1.51 | WP_092648384.1 or WP_092649092.1 | -
CDP-diacylglycerol synthetase (n-C16:0) | CTP + H+ + 1,2-dihexadecanoyl-sn-glycerol 3-phosphate => CDP-1,2-dihexadecanoylglycerol + Diphosphate | cytosol | 2.7.7.41 | WP_092648596.1 | -
Phosphatidylglycerol synthase (n-C16:0) | CDP-1,2-dihexadecanoylglycerol + Glycerol 3-phosphate => CMP + H+ + Phosphatidylglycerophosphate (dihexadecanoyl, n-C16:0) | cytosol | 2.7.8.5 | WP_058236858.1 | -
Phosphatidylglycerol phosphate phosphatase (n-C16:0) | H2O + Phosphatidylglycerophosphate (dihexadecanoyl, n-C16:0) => Phosphatidylglycerol (dihexadecanoyl, n-C16:0) + Phosphate | cytosol | 3.1.3.27 | - | -
Phosphatidylserine syntase (n-C16:0) | CDP-1,2-dihexadecanoylglycerol + L-Serine => CMP + H+ + Phosphatidylserine (dihexadecanoyl, n-C16:0) | cytosol | 2.7.8.8 | - | -
Phosphatidylserine decarboxylase (n-C16:0) | H+ + Phosphatidylserine (dihexadecanoyl, n-C16:0) => CO2 + Phosphatidylethanolamine (dihexadecanoyl, n-C16:0) | cytosol | 4.1.1.65 | - | -
Glycerol-3-phosphate acyltransferase (C18:0) | Glycerol 3-phosphate + Octadecanoyl-ACP (n-C18:0ACP) => 1-octadecanoyl-sn-glycerol 3-phosphate + Acyl carrier protein | cytosol | 2.3.1.15 | - | -
1-octadecanoyl-sn-glycerol 3-phosphate O-acyltransferase (n-C18:0) | 1-octadecanoyl-sn-glycerol 3-phosphate + Octadecanoyl-ACP (n-C18:0ACP) => Acyl carrier protein + 1,2-dioctadecanoyl-sn-glycerol 3-phosphate | cytosol | 2.3.1.51 | WP_092648384.1 | -
CDP-diacylglycerol synthetase (n-C18:0) | CTP + H+ + 1,2-dioctadecanoyl-sn-glycerol 3-phosphate => CDP-1,2-dioctadecanoylglycerol + Diphosphate | cytosol | 2.7.7.41 | - | -
Phosphatidylglycerol synthase (n-C18:0) | CDP-1,2-dioctadecanoylglycerol + Glycerol 3-phosphate => CMP + H+ + Phosphatidylglycerophosphate (dioctadecanoyl, n-C18:0) | cytosol | 2.7.8.5 | WP_058236858.1 | -
Phosphatidylglycerol phosphate phosphatase (n-C18:0) | H2O + Phosphatidylglycerophosphate (dioctadecanoyl, n-C18:0) => Phosphatidylglycerol (dioctadecanoyl, n-C18:0) + Phosphate | cytosol | 3.1.3.27 | - | -
Phosphatidylserine syntase (n-C18:0) | CDP-1,2-dioctadecanoylglycerol + L-Serine => CMP + H+ + Phosphatidylserine (dioctadecanoyl, n-C18:0) | cytosol | 2.7.8.8 | - | -
Phosphatidylserine decarboxylase (n-C18:0) | H+ + Phosphatidylserine (dioctadecanoyl, n-C18:0) => CO2 + Phosphatidylethanolamine (dioctadecanoyl, n-C18:0) | cytosol | 4.1.1.65 | - | -
Glycerol-3-phosphate dehydrogenase (NAD) | Glycerol 3-phosphate + NAD+ <=> Dihydroxyacetone phosphate + H+ + NADH | cytosol | 1.1.1.94 | WP_092648299.1 or WP_092648386.1 or WP_092648828.1 | -
Glycerophosphodiester phosphodiesterase (Glycerophosphoserine) | Glycerophosphoserine + H2O => Glycerol 3-phosphate + H+ + L-Serine | cytosol | 3.1.4.46 | WP_092648837.1 | -
Glycerophosphodiester phosphodiesterase (Glycerophosphoglycerol) | Glycerophosphoglycerol + H2O => Glycerol + Glycerol 3-phosphate + H+ | cytosol | 3.1.4.46 | WP_092648837.1 | -
Glycerophosphodiester phosphodiesterase (Glycerophosphoinositol) | Sn-Glycero-3-phospho-1-inositol + H2O => Glycerol 3-phosphate + H+ + Myo-Inositol | cytosol | 3.1.4.44 | WP_092648837.1 | -
Lysophospholipase L2 (2-acylglycerophosphoethanolamine, n-C16:0) | 2-Acyl-sn-glycero-3-phosphoethanolamine (n-C16:0) + H2O => Sn-Glycero-3-phosphoethanolamine + H+ + Hexadecanoate (n-C16:0) | cytosol | 3.1.1.5 | WP_058237184.1 | -
Glycerophosphodiester phosphodiesterase (Glycerophosphoethanolamine) | Sn-Glycero-3-phosphoethanolamine + H2O => Ethanolamine + Glycerol 3-phosphate + H+ | cytosol | 3.1.4.46 | WP_092648699.1 or WP_092648837.1 | -
Lysophospholipase L2 (2-acylglycerophosphoethanolamine, n-C18:0) | 2-Acyl-sn-glycero-3-phosphoethanolamine (n-C18:0) + H2O => Sn-Glycero-3-phosphoethanolamine + H+ + Octadecanoate (n-C18:0) | cytosol | 3.1.1.5 | WP_058237184.1 | -
Phosphatidylglycerol phosphate phosphatase (periplasm, n-C14:0) | H2O + Phosphatidylglycerophosphate (ditetradecanoyl, n-C14:0) => Phosphatidylglycerol (ditetradecanoyl, n-C14:0) + Phosphate | periplasm | - | - | -
Cardiolipin synthase (periplasmic, n-C14:0) | 2 Phosphatidylglycerol (ditetradecanoyl, n-C14:0) <=> Cardiolipin (tetratetradecanoyl, n-C14:0) + Glycerol | periplasm | - | WP_058236040.1 | -
Cardiolipin hydrolase (periplasm, n-C14:0) | Cardiolipin (tetratetradecanoyl, n-C14:0) + H2O => H+ + 1,2-ditetradecanoyl-sn-glycerol 3-phosphate + Phosphatidylglycerol (ditetradecanoyl, n-C14:0) | periplasm | - | - | -
Phosphatidate phosphatase (periplasmic, n-C14:0) | H2O + 1,2-ditetradecanoyl-sn-glycerol 3-phosphate => 1,2-Diacyl-sn-glycerol (ditetradecanoyl, n-C14:0) + Phosphate | periplasm | - | - | -
Cardiolipin synthase (periplasmic, n-C16:0) | 2 Phosphatidylglycerol (dihexadecanoyl, n-C16:0) <=> Cardiolipin (tetrahexadecanoyl, n-C16:0) + Glycerol | periplasm | - | WP_058236040.1 | -
Cardiolipin hydrolase (periplasm, n-C16:0) | Cardiolipin (tetrahexadecanoyl, n-C16:0) + H2O => H+ + 1,2-dihexadecanoyl-sn-glycerol 3-phosphate + Phosphatidylglycerol (dihexadecanoyl, n-C16:0) | periplasm | - | - | -
Phospholipase A2 (phosphatidate, n-C16:0) (periplasm) | H2O + 1,2-dihexadecanoyl-sn-glycerol 3-phosphate => 1-hexadecanoyl-sn-glycerol 3-phosphate + H+ + Hexadecanoate (n-C16:0) | periplasm | 3.1.1.4 | - | -
Lysophospholipase L1 (2-acylglycerophosphotidate, n-C16:0) (periplasm) | 1-hexadecanoyl-sn-glycerol 3-phosphate + H2O => Glycerol 3-phosphate + H+ + Hexadecanoate (n-C16:0) | periplasm | 3.1.1.5 | - | -
Cardiolipin synthase (periplasmic, n-C18:0) | 2 Phosphatidylglycerol (dioctadecanoyl, n-C18:0) <=> Cardiolipin (tetraoctadecanoyl, n-C18:0) + Glycerol | periplasm | - | WP_058236040.1 | -
Cardiolipin hydrolase (periplasm, n-C18:0) | Cardiolipin (tetraoctadecanoyl, n-C18:0) + H2O => H+ + 1,2-dioctadecanoyl-sn-glycerol 3-phosphate + Phosphatidylglycerol (dioctadecanoyl, n-C18:0) | periplasm | - | - | -
Phospholipase A2 (phosphatidate, n-C18:0) (periplasm) | H2O + 1,2-dioctadecanoyl-sn-glycerol 3-phosphate => 1-octadecanoyl-sn-glycerol 3-phosphate + H+ + Octadecanoate (n-C18:0) | periplasm | 3.1.1.4 | - | -
Lysophospholipase L1 (2-acylglycerophosphotidate, n-C18:0) (periplasm) | 1-octadecanoyl-sn-glycerol 3-phosphate + H2O => Glycerol 3-phosphate + H+ + Octadecanoate (n-C18:0) | periplasm | 3.1.1.5 | - | -
Phospholipase A2 (phosphatidylglycerol, n-C18:0) (periplasm) | H2O + Phosphatidylglycerol (dioctadecanoyl, n-C18:0) => 1-Acyl-sn-glycero-3-phosphoglycerol (n-C18:0) + H+ + Octadecanoate (n-C18:0) | periplasm | - | - | -
Lysophospholipase L1 (2-acylglycerophosphoglycerol, n-C18:0) (periplasm) | 1-Acyl-sn-glycero-3-phosphoglycerol (n-C18:0) + H2O => Glycerophosphoglycerol + H+ + Octadecanoate (n-C18:0) | periplasm | - | - | -
Cardiolipin synthase (periplasmic, n-C18:1) | 2 Phosphatidylglycerol (dioctadec-11-enoyl, n-C18:1) <=> Cardiolipin (tetraoctadec-11-enoyl, n-C18:1) + Glycerol | periplasm | - | WP_058236040.1 | -
Cardiolipin hydrolase (periplasm, n-C18:1) | Cardiolipin (tetraoctadec-11-enoyl, n-C18:1) + H2O => H+ + 1,2-dioctadec-11-enoyl-sn-glycerol 3-phosphate + Phosphatidylglycerol (dioctadec-11-enoyl, n-C18:1) | periplasm | - | - | -
Phosphatidate phosphatase (periplasmic, n-C18:1) | H2O + 1,2-dioctadec-11-enoyl-sn-glycerol 3-phosphate => 1,2-Diacyl-sn-glycerol (dioctadec-11-enoyl, n-C18:1) + Phosphate | periplasm | - | - | -
Phosphatidylglycerol phosphate phosphatase (periplasm, n-C16:0) | H2O + Phosphatidylglycerophosphate (dihexadecanoyl, n-C16:0) => Phosphatidylglycerol (dihexadecanoyl, n-C16:0) + Phosphate | periplasm | 3.1.3.27 | - | -
Phosphatidylglycerol phosphate phosphatase (periplasm, n-C18:0) | H2O + Phosphatidylglycerophosphate (dioctadecanoyl, n-C18:0) => Phosphatidylglycerol (dioctadecanoyl, n-C18:0) + Phosphate | periplasm | 3.1.3.27 | - | -
Phosphatidylglycerol phosphate phosphatase (periplasm, n-C18:1) | H2O + Phosphatidylglycerophosphate (dioctadec-11-enoyl, n-C18:1) => Phosphatidylglycerol (dioctadec-11-enoyl, n-C18:1) + Phosphate | periplasm | 3.1.3.27 | - | -
Phospholipase A1 (phosphatidylethanolamine, n-C12:0) (periplasm) | H2O + Phosphatidylethanolamine (didodecanoyl, n-C12:0) => 2-Acyl-sn-glycero-3-phosphoethanolamine (n-C12:0) + Dodecanoate (n-C12:0) + H+ | periplasm | - | - | -
Phospholipase A1 (phosphatidylethanolamine, n-C14:0) (periplasm) | H2O + Phosphatidylethanolamine (ditetradecanoyl, n-C14:0) => 2-Acyl-sn-glycero-3-phosphoethanolamine (n-C14:0) + H+ + Tetradecanoate (n-C14:0) | periplasm | - | - | -
Phospholipase A1 (phosphatidylethanolamine, n-C14:1) (periplasm) | H2O + Phosphatidylethanolamine (ditetradec-7-enoyl, n-C14:1) => 2-Acyl-sn-glycero-3-phosphoethanolamine (n-C14:1) + H+ + Tetradecenoate (n-C14:1) | periplasm | - | - | -
Phospholipase A1 (phosphatidylethanolamine, n-C16:0) (periplasm) | H2O + Phosphatidylethanolamine (dihexadecanoyl, n-C16:0) => 2-Acyl-sn-glycero-3-phosphoethanolamine (n-C16:0) + H+ + Hexadecanoate (n-C16:0) | periplasm | 3.1.1.32 | - | -
Phospholipase A1 (phosphatidylethanolamine, n-C16:1) (periplasm) | H2O + Phosphatidylethanolamine (dihexadec-9enoyl, n-C16:1) => 2-Acyl-sn-glycero-3-phosphoethanolamine (n-C16:1) + H+ + Hexadecenoate (n-C16:1) | periplasm | - | - | -
Phospholipase A1 (phosphatidylethanolamine, n-C18:0) (periplasm) | H2O + Phosphatidylethanolamine (dioctadecanoyl, n-C18:0) => 2-Acyl-sn-glycero-3-phosphoethanolamine (n-C18:0) + H+ + Octadecanoate (n-C18:0) | periplasm | 3.1.1.32 | - | -
Phospholipase A1 (phosphatidylethanolamine, n-C18:1) (periplasm) | H2O + Phosphatidylethanolamine (dioctadec-11-enoyl, n-C18:1) => 2-Acyl-sn-glycero-3-phosphoethanolamine (n-C18:1) + H+ + Octadecenoate (n-C18:1) | periplasm | - | - | -
Phospholipase A1 (phosphatidylglycerol, n-C12:0) (periplasm) | H2O + Phosphatidylglycerol (didodecanoyl, n-C12:0) => 2-Acyl-sn-glycero-3-phosphoglycerol (n-C12:0) + Dodecanoate (n-C12:0) + H+ | periplasm | - | - | -
Phospholipase A1 (phosphatidylglycerol, n-C14:1) (periplasm) | H2O + Phosphatidylglycerol (ditetradec-7-enoyl, n-C14:1) => 2-Acyl-sn-glycero-3-phosphoglycerol (n-C14:1) + H+ + Tetradecenoate (n-C14:1) | periplasm | - | - | -
Phospholipase A1 (phosphatidylglycerol, n-C16:1) (periplasm) | H2O + Phosphatidylglycerol (dihexadec-9-enoyl, n-C16:1) => 2-Acyl-sn-glycero-3-phosphoglycerol (n-C16:1) + H+ + Hexadecenoate (n-C16:1) | periplasm | - | - | -
Sulfite reductase | 5 H+ + 3 NADH + Sulfite => 3 H2O + Hydrogen sulfide + 3 NAD+ | cytosol | - | - | -

Genes: WP_092648384.1, WP_092649092.1, WP_058236040.1, WP_092648596.1, WP_092648299.1, WP_092648386.1, WP_092648828.1, WP_092648837.1, WP_092648699.1, WP_058237184.1, WP_058236858.1

Subsystem: Glycerophospholipid metabolism